One subsystem of SRR9275332.asm1 (Gibbons-Lab/2021_microbiome_course_data), a genome-scale metabolic model of an organism or community that the file does not name: 8 reactions and 3 genes.
The model file names no subsystems; reactions are grouped by the subsystem or pathway that their identifiers have in BiGG, VMH, KEGG or MetaCyc, so a group may be only a fragment of its pathway.

reaction | equation | compartment | EC | gene rule | PMID
NAD kinase  GTP | GTP + NAD+ -> GDP + H+ + NADP+ | cytosol | 2.7.1.23 | k141_37_84 | -
NAD kinase  dATP | DATP + NAD+ -> DADP + H+ + NADP+ | cytosol | 2.7.1.23 | k141_37_84 | -
NAD kinase  dGTP | DGTP + NAD+ -> DGDP + H+ + NADP+ | cytosol | 2.7.1.23 | k141_37_84 | -
NAD kinase  dCTP | DCTP + NAD+ -> DCDP + H+ + NADP+ | cytosol | 2.7.1.23 | k141_37_84 | -
NAD kinase  dTTP | DTTP + NAD+ -> DTDP + H+ + NADP+ | cytosol | 2.7.1.23 | k141_37_84 | -
Phosphoribosylformylglycinamidine synthase | ATP + N2-Formyl-N1-(5-phospho-D-ribosyl)glycinamide + L-Glutamine + H2O -> ADP + 2-(Formamido)-N1-(5-phospho-D-ribosyl)acetamidine + L-Glutamate + 2 H+ + Phosphate | cytosol | 6.3.5.3 | k141_37_148 | -
Phosphoribosylaminoimidazole synthetase | ATP + 2-(Formamido)-N1-(5-phospho-D-ribosyl)acetamidine -> ADP + 5-amino-1-(5-phospho-D-ribosyl)imidazole + H+ + Phosphate | cytosol | 6.3.3.1 | k141_37_164 | -
Uricase | 2 H2O + O2 + Urate -> Allantoin + CO2 + Hydrogen peroxide | cytosol | 1.7.3.3 | - | -

Subsystem: Nucleotides and nucleic acids